Nucleotide Salvage Pathway in an organism or community that the file does not name
Subsystem of CLasA4_BM7 (cristalzucsd/Liberibacter), a genome-scale metabolic model of an organism or community that the file does not name. It holds 6 reactions and 12 genes.

1. Ap4A synthetase, EC 2.7.7
   H+ + 2 ATP -> Diphosphate + P1,P4-Bis(5'-adenosyl) tetraphosphate  (cytosol)
   Genes: VBICanLib130745_1069

2. Ribonucleoside-diphosphate reductase (ADP) (glutaredoxin)
   ADP + Glutaredoxin (reduced) -> H2O + DADP + Glutaredoxin (oxidized)  (cytosol)
   Genes: VBICanLib130745_0319

3. Ribonucleoside-diphosphate reductase (GDP) (glutaredoxin)
   GDP + Glutaredoxin (reduced) -> H2O + DGDP + Glutaredoxin (oxidized)  (cytosol)
   Genes: VBICanLib130745_0900

4. Ribonucleoside-diphosphate reductase (CDP) (glutaredoxin)
   CDP + Glutaredoxin (reduced) -> H2O + DCDP + Glutaredoxin (oxidized)  (cytosol)
   Genes: (VBICanLib130745_0749 and VBICanLib130745_0016) or (VBICanLib130745_0074) or (VBICanLib130745_0075) or (VBICanLib130745_0775) or (VBICanLib130745_0906) or (VBICanLib130745_0956)

5. Ribonucleoside-diphosphate reductase (UDP) (glutaredoxin)
   UDP + Glutaredoxin (reduced) -> H2O + DUDP + Glutaredoxin (oxidized)  (cytosol)
   Genes: VBICanLib130745_0477

6. Uridylate kinase (dUMP), EC 2.7.4.13, 2.7.4.4, 2.7.4.9
   ATP + DUMP <-> ADP + DUDP  (cytosol)
   Genes: VBICanLib130745_0464

Genes: VBICanLib130745_1069, VBICanLib130745_0319, VBICanLib130745_0900, VBICanLib130745_0749, VBICanLib130745_0016, VBICanLib130745_0074, VBICanLib130745_0075, VBICanLib130745_0775, VBICanLib130745_0906, VBICanLib130745_0956, VBICanLib130745_0477, VBICanLib130745_0464